Pathway: Glycolysis / Gluconeogenesis - Aeromonas sp. CU5
KEGG pathway aem00010
Organism: Aeromonas sp. CU5 (Prokaryotes > Bacteria > other Gammaproteobacteria > Aeromonas)
Projected from a reference pathway through KEGG orthologs, so not all of it need apply to this organism.
Class: Metabolism > Carbohydrate metabolism

[Glycolysis (Embden-Meyerhof pathway), glucose => pyruvate (module M00001, complete in this genome)]
(1) alpha-D-Glucose => alpha-D-Glucose 6-phosphate. ATP + alpha-D-Glucose <=> ADP + alpha-D-Glucose 6-phosphate (R01786, EC 2.7.1.2). Catalysed by glucokinase: CK911_10815. Alternatively: Polyphosphate + alpha-D-Glucose <=> Polyphosphate + alpha-D-Glucose 6-phosphate (R02189, EC 2.7.1.63). Catalysed by polyphosphate glucokinase: CK911_20735.
(2) alpha-D-Glucose 6-phosphate <=> D-Fructose 6-phosphate (R13199, EC 5.3.1.9). Catalysed by glucose-6-phosphate isomerase: CK911_16695.
(3) D-Fructose 6-phosphate => D-Fructose 1,6-bisphosphate. ATP + D-Fructose 6-phosphate <=> ADP + D-Fructose 1,6-bisphosphate (R00756, EC 2.7.1.11). Catalysed by 6-phosphofructokinase 1: pfkA (CK911_06405).
(4) D-Fructose 1,6-bisphosphate <=> Glycerone phosphate + D-Glyceraldehyde 3-phosphate (R01068, EC 4.1.2.13). Catalysed by fructose-bisphosphate aldolase, class II: CK911_00040.
(5) Glycerone phosphate <=> D-Glyceraldehyde 3-phosphate. D-Glyceraldehyde 3-phosphate <=> Glycerone phosphate (R01015, EC 5.3.1.1). Catalysed by triosephosphate isomerase (TIM): CK911_00250, CK911_06410.
(6) D-Glyceraldehyde 3-phosphate <=> 3-Phospho-D-glyceroyl phosphate. D-Glyceraldehyde 3-phosphate + Orthophosphate + NAD+ <=> 3-Phospho-D-glyceroyl phosphate + NADH + H+ (R01061, EC 1.2.1.12). Catalysed by glyceraldehyde 3-phosphate dehydrogenase (phosphorylating): gap (CK911_13425).
(7) 3-Phospho-D-glyceroyl phosphate <=> 3-Phospho-D-glycerate. ATP + 3-Phospho-D-glycerate <=> ADP + 3-Phospho-D-glyceroyl phosphate (R01512, EC 2.7.2.3). Catalysed by phosphoglycerate kinase: pgk (CK911_00035).
(8) 3-Phospho-D-glycerate <=> 2-Phospho-D-glycerate. 2-Phospho-D-glycerate <=> 3-Phospho-D-glycerate (R01518, EC 5.4.2.12). Catalysed by 2,3-bisphosphoglycerate-independent phosphoglycerate mutase: CK911_18185.
(9) 2-Phospho-D-glycerate <=> Phosphoenolpyruvate. 2-Phospho-D-glycerate <=> Phosphoenolpyruvate + H2O (R00658, EC 4.2.1.11). Catalysed by enolase 1/2/3: CK911_13125.
(10) Phosphoenolpyruvate => Pyruvate. ATP + Pyruvate <=> ADP + Phosphoenolpyruvate (R00200, EC 2.7.1.40). Catalysed by pyruvate kinase: pyk (CK911_10805), CK911_11110.

[Gluconeogenesis, oxaloacetate => fructose-6P (module M00003, complete in this genome)]
(1) Oxaloacetate => Phosphoenolpyruvate. ATP + Oxaloacetate <=> ADP + Phosphoenolpyruvate + CO2 (R00341, EC 4.1.1.49). Catalysed by phosphoenolpyruvate carboxykinase (ATP): pckA (CK911_19150).
(2) Phosphoenolpyruvate <=> 2-Phospho-D-glycerate. Reaction R00658 (CK911_13125), as in step 9 of module M00001.
(3) 2-Phospho-D-glycerate <=> 3-Phospho-D-glycerate. Reaction R01518 (CK911_18185), as in step 8 of module M00001.
(4) 3-Phospho-D-glycerate <=> 3-Phospho-D-glyceroyl phosphate. Reaction R01512 (pgk), as in step 7 of module M00001.
(5) 3-Phospho-D-glyceroyl phosphate <=> D-Glyceraldehyde 3-phosphate. Reaction R01061 (gap), as in step 6 of module M00001.
(6) D-Glyceraldehyde 3-phosphate <=> Glycerone phosphate. Reaction R01015 (CK911_00250, CK911_06410), as in step 5 of module M00001.
(7) Glycerone phosphate + D-Glyceraldehyde 3-phosphate <=> D-Fructose 1,6-bisphosphate. Reaction R01068 (CK911_00040), as in step 4 of module M00001.
(8) D-Fructose 1,6-bisphosphate => D-Fructose 6-phosphate. D-Fructose 1,6-bisphosphate + H2O <=> D-Fructose 6-phosphate + Orthophosphate (R00762, EC 3.1.3.11). Catalysed by fructose-1,6-bisphosphatase II: glpX (CK911_18915); fructose-1,6-bisphosphatase I: CK911_08170.

[Pyruvate oxidation, pyruvate => acetyl-CoA (module M00307, complete in this genome)]
(1) Pyruvate + Thiamin diphosphate => 2-(alpha-Hydroxyethyl)thiamine diphosphate. Pyruvate + Thiamin diphosphate <=> 2-(alpha-Hydroxyethyl)thiamine diphosphate + CO2 (R00014, EC 1.2.4.1). Catalysed by pyruvate dehydrogenase E1 component: aceE (CK911_14765).
(2) 2-(alpha-Hydroxyethyl)thiamine diphosphate + Enzyme N6-(lipoyl)lysine <=> [Dihydrolipoyllysine-residue acetyltransferase] S-acetyldihydrolipoyllysine + Thiamin diphosphate (R03270, EC 1.2.4.1). Catalysed by pyruvate dehydrogenase E1 component: aceE.
(3) [Dihydrolipoyllysine-residue acetyltransferase] S-acetyldihydrolipoyllysine <=> Acetyl-CoA + Enzyme N6-(dihydrolipoyl)lysine. Acetyl-CoA + Enzyme N6-(dihydrolipoyl)lysine <=> CoA + [Dihydrolipoyllysine-residue acetyltransferase] S-acetyldihydrolipoyllysine (R02569, EC 2.3.1.12). Catalysed by pyruvate dehydrogenase E2 component (dihydrolipoyllysine-residue acetyltransferase): aceF (CK911_14760).
* Alternative to steps 1-3: Pyruvate => Acetyl-CoA. Pyruvate + CoA + NAD+ <=> Acetyl-CoA + CO2 + NADH + H+ (R00209, EC 1.2.1.104). Catalysed by pyruvate dehydrogenase E1 component: aceE; dihydrolipoyl dehydrogenase: lpdA (CK911_14755); pyruvate dehydrogenase E2 component (dihydrolipoyllysine-residue acetyltransferase): aceF. Alternatively: 2 Reduced ferredoxin + Acetyl-CoA + CO2 + 2 H+ <=> 2 Oxidized ferredoxin + Pyruvate + CoA (R01196, EC 1.2.7.1). Catalysed by pyruvate-ferredoxin/flavodoxin oxidoreductase: nifJ (CK911_10045). Alternatively: Pyruvate + CoA + Oxidized flavodoxin <=> Acetyl-CoA + CO2 + Reduced flavodoxin (R10866, EC 1.2.8.1). Catalysed by pyruvate-ferredoxin/flavodoxin oxidoreductase: nifJ.
(4) Enzyme N6-(dihydrolipoyl)lysine <=> Enzyme N6-(lipoyl)lysine. Enzyme N6-(dihydrolipoyl)lysine + NAD+ <=> Enzyme N6-(lipoyl)lysine + NADH + H+ (R07618, EC 1.8.1.4). Catalysed by dihydrolipoyl dehydrogenase: lpdA.

[Further reactions]
* alpha-D-Glucose <=> beta-D-Glucose (R01602, EC 5.1.3.3). Catalysed by aldose 1-epimerase: galM (CK911_17865).
* beta-D-Glucose => beta-D-Glucose 6-phosphate. ATP + beta-D-Glucose <=> ADP + beta-D-Glucose 6-phosphate (R01600, EC 2.7.1.2). Catalysed by glucokinase: CK911_10815.
* beta-D-Glucose => beta-D-Glucose 6-phosphate. Polyphosphate + beta-D-Glucose <=> Polyphosphate + beta-D-Glucose 6-phosphate (R02187, EC 2.7.1.63). Catalysed by polyphosphate glucokinase: CK911_20735.
* alpha-D-Glucose 6-phosphate <=> beta-D-Glucose 6-phosphate (R02739, EC 5.1.3.15, 5.3.1.9). Catalysed by glucose-6-phosphate 1-epimerase: CK911_13420; glucose-6-phosphate isomerase: CK911_16695.
* alpha-D-Glucose 6-phosphate <=> beta-D-Fructose 6-phosphate (R02740, EC 5.3.1.9). Catalysed by glucose-6-phosphate isomerase: CK911_16695.
* Pyruvate <=> Phosphoenolpyruvate. ATP + Pyruvate + H2O <=> AMP + Phosphoenolpyruvate + Orthophosphate (R00199, EC 2.7.9.2). Catalysed by pyruvate, water dikinase: CK911_04750.
* Acetate => Acetyl-CoA. ATP + Acetate + CoA <=> AMP + Diphosphate + Acetyl-CoA (R00235, EC 6.2.1.1). Catalysed by acetyl-CoA synthetase: acs (CK911_00650), acs (CK911_01340).
* Ethanol <=> Acetaldehyde. Ethanol + NAD+ <=> Acetaldehyde + NADH + H+ (R00754, EC 1.1.1.1). Catalysed by S-(hydroxymethyl)glutathione dehydrogenase / alcohol dehydrogenase: CK911_16415; acetaldehyde dehydrogenase / alcohol dehydrogenase: CK911_03760; alcohol dehydrogenase: CK911_10220.
* D-Glucose 1-phosphate <=> alpha-D-Glucose 6-phosphate (R00959, EC 5.4.2.2). Catalysed by phosphoglucomutase: CK911_09895.
* D-Glucose => alpha-D-Glucose 6-phosphate. Protein N(pi)-phospho-L-histidine + D-Glucose <=> Protein histidine + alpha-D-Glucose 6-phosphate (R02738, EC 2.7.1.199). Catalysed by sugar PTS system EIIA component: CK911_11125; glucose PTS system EIICB or EIICBA component: CK911_01705; maltose/glucose PTS system EIICB component: CK911_02220.
* Salicin => Salicin 6-phosphate. Protein N(pi)-phospho-L-histidine + Salicin <=> Protein histidine + Salicin 6-phosphate (R04394, EC 2.7.1.-). Catalysed by sugar PTS system EIIA component: CK911_11125.
* Salicin 6-phosphate => beta-D-Glucose 6-phosphate. Salicin 6-phosphate + H2O <=> Salicyl alcohol + beta-D-Glucose 6-phosphate (R05134, EC 3.2.1.86). Catalysed by 6-phospho-beta-glucosidase: CK911_10355, CK911_11295; 6-phospho-beta-glucosidase: CK911_08360, CK911_11280.
* Arbutin => Arbutin 6-phosphate. Protein N(pi)-phospho-L-histidine + Arbutin <=> Protein histidine + Arbutin 6-phosphate (R05132, EC 2.7.1.-). Catalysed by sugar PTS system EIIA component: CK911_11125.
* Arbutin 6-phosphate => beta-D-Glucose 6-phosphate. Arbutin 6-phosphate + H2O <=> Hydroquinone + beta-D-Glucose 6-phosphate (R05133, EC 3.2.1.86). Catalysed by 6-phospho-beta-glucosidase: CK911_10355, CK911_11295; 6-phospho-beta-glucosidase: CK911_08360, CK911_11280.

[Modules complete in this genome]
* Glycolysis, core module involving three-carbon compounds (M00002)
* Gluconeogenesis, oxaloacetate => fructose-6P (M00003)
* Glycolysis (Embden-Meyerhof pathway), glucose => pyruvate (M00001)
* Pyruvate oxidation, pyruvate => acetyl-CoA (M00307)
